One subsystem of AGORA2 Escherichia coli AA86, a genome-scale metabolic model of Escherichia coli AA86, version 2.01: 23 reactions and 22 genes.

- S-Adenosyl-L-methionine + zymosterol <-> S-Adenosyl-L-homocysteine + Fecosterol + H+ in the cytosol. S-Adenosyl-L-methionine:zymosterol C-methyltransferase, encoded by ECAA86_RS08085 or WP_000816232.1.
- S-Adenosyl-L-methionine + Cycloartenol <-> 24-Methylenecycloartanol + S-Adenosyl-L-homocysteine + H+ in the cytosol. S-Adenosyl-L-methionine: Cycloartenol Methyltransferase, encoded by ECAA86_RS08085 or WP_000816232.1.
- Protein N6,N6-dimethyl-L-lysine + S-Adenosyl-L-methionine <-> Protein N6,N6,N6-trimethyl-L-lysine + S-Adenosyl-L-homocysteine in the cytosol. S-Adenosyl-L-methionine:cytochrome-c-L-lysine N6-methyltransferase, encoded by ECAA86_RS10745.
- S-Adenosyl-L-methionine + Calmodulin L-lysine <-> S-Adenosyl-L-homocysteine + Calmodulin N6-methyl-L-lysine + H+ in the cytosol. S-Adenosyl-L-methionine:calmodulin-L-lysine N6-methyltransferase, encoded by ECAA86_RS10745.
- 16-Methoxy-2,3-dihydro-3-hydroxytabersonine + S-Adenosyl-L-methionine <-> S-Adenosyl-L-homocysteine + Deacetoxyvindoline + H+ in the cytosol. S-adenosyl-L-methionine:16-methoxy-2,3-dihydro-3-hydroxytabersonine N-methyltransferase, encoded by WP_000805479.1 or ECAA86_RS20425.
- S-Adenosyl-L-methionine + Apigenin <-> Acacetin + S-Adenosyl-L-homocysteine + H+ in the cytosol. S-Adenosyl-L-methionine:5,7,4-trihydroxyflavone 4-O-methyltransferase, encoded by ECAA86_RS13535 or WP_000098890.1.
- Caffeoyl-CoA + Pelargonidin 3,5-di-beta-D-glucoside <-> CoA + H+ + Pelargonidin 3-glucoside 5-caffeoylglucoside in the cytosol. hydroxycinnamoyl-CoA:anthocyanidin 3,5-diglucoside 5-O-glucoside-6-O-hydroxycinnamoyltransferase, encoded by ECAA86_RS03530.
- Caffeoyl-CoA + Delphinidin 3,5-diglucoside <-> CoA + Delphinidin 3-glucoside 5-caffoyl-glucoside + H+ in the cytosol. hydroxycinnamoyl-CoA:anthocyanidin 3,5-diglucoside 5-O-glucoside-6-O-hydroxycinnamoyltransferase, encoded by ECAA86_RS03530.
- 4-coumaroyl-CoA(4-) + Pelargonidin 3,5-di-beta-D-glucoside <-> Pelargonidin 3-O-beta-D-glucoside 5-O-(6-coumaroyl-beta-D-glucoside) + CoA in the cytosol. hydroxycinnamoyl-CoA:anthocyanidin 3,5-diglucoside 5-O-glucoside-6-O-hydroxycinnamoyltransferase, encoded by ECAA86_RS03530.
- 4-coumaroyl-CoA(4-) + Delphinidin 3,5-diglucoside <-> Delphinidin 3-O-beta-D-glucoside 5-O-(6-coumaroyl-beta-D-glucoside) + CoA in the cytosol. hydroxycinnamoyl-CoA:anthocyanidin 3,5-diglucoside 5-O-glucoside-6-O-hydroxycinnamoyltransferase, encoded by ECAA86_RS03530.
- Caffeoyl-CoA + Cyanin <-> Cyanidin 3-glucoside 5-caffeoylglucoside + CoA + H+ in the cytosol. hydroxycinnamoyl-CoA:anthocyanidin 3,5-diglucoside 5-O-glucoside-6-O-hydroxycinnamoyltransferase, encoded by ECAA86_RS03530.
- 4-coumaroyl-CoA(4-) + Cyanin <-> Cyanidin 3-O-beta-D-glucoside 5-O-(6-coumaroyl-beta-D-glucoside) + CoA in the cytosol. hydroxycinnamoyl-CoA:anthocyanidin 3,5-diglucoside 5-O-glucoside-6-O-hydroxycinnamoyltransferase, encoded by ECAA86_RS03530.
- Kievitone hydrate <-> H2O + Kievitone in the cytosol. Kievitone-hydrate hydro-lyase, encoded by ECAA86_RS15005.
- 4-Methylumbelliferyl acetate + H2O <-> Acetate + H+ + Hymecromone in the cytosol. 4-Methylumbelliferyl-acetate acylhydrolase, encoded by ECAA86_RS19030 or WP_000801793.1.
- anthranilate + Malonyl-CoA <-> CoA + N-Malonylanthranilate in the cytosol. Malonyl-CoA:anthranilate N-malonyltransferase, encoded by ECAA86_RS20260 or WP_001186644.1.
- NAD+ + (R)-Mandelate <-> Benzoylformate + H+ + NADH in the cytosol. (R)-mandelate:NAD+ 2-oxidoreductase, encoded by WP_000799949.1 or WP_001289165.1 or ECAA86_RS05225.
- O2 + Quercetin <-> 2-Protocatechoylphloroglucinolcarboxylate + carbon monoxide in the cytosol. quercetin:oxygen 2,3-oxidoreductase (decyclizing), encoded by WP_000639815.1.
- H2O + NAD+ + (R)-(+)-Citronellal <-> Citronellate + 2 H+ + NADH in the cytosol. (R)-(+)-Citronellal:NAD+ Oxidoreductase, encoded by WP_000799949.1 or ECAA86_RS05225 or WP_001289165.1.
- H2O + NAD+ + (S)-3,7-Dimethyloct-6-enal <-> Citronellate + 2 H+ + NADH in the cytosol. (S)-(-)-Citronellal:NAD+ Oxidoreductase, encoded by ECAA86_RS05225 or WP_001289165.1 or WP_000799949.1.
- NADP+ + Thiomorpholine 3-carboxylate <-> 3,4-Dehydrothiomorpholine-3-carboxylate + H+ + NADPH in the cytosol. thiomorpholine-3-carboxylate:NADP+ 5,6-oxidoreductase, encoded by WP_001179444.1 or ECAA86_RS16915 or WP_001028098.1.
- NAD+ + Thiomorpholine 3-carboxylate <-> 3,4-Dehydrothiomorpholine-3-carboxylate + H+ + NADH in the cytosol. thiomorpholine-3-carboxylate:NAD+ 5,6-oxidoreductase, encoded by WP_001179444.1 or WP_001028098.1 or ECAA86_RS16915.
- Violaxanthin <-> Neoxanthin in the cytosol. violaxanthin-neoxanthin isomerase (epoxide-opening), encoded by ECAA86_RS21085 or ECAA86_RS17945.
- 9-cis-Neoxanthin <-> 9-cis-Violaxanthin in the cytosol. violaxanthin-neoxanthin isomerase (epoxide-opening), encoded by ECAA86_RS21085 or ECAA86_RS17945.

Subsystem: Flavonoid, isoflavonoid, and polyphenol metabolism